One subsystem of P3_B3 (Mvgnu/glyclact), a genome-scale metabolic model of an organism or community that the file does not name: 5 reactions and 7 genes.
The model file names no subsystems; reactions are grouped by the subsystem or pathway that their identifiers have in BiGG, VMH, KEGG or MetaCyc, so a group may be only a fragment of its pathway.

1. Glutamine synthetase, EC 6.3.1.2
   ATP + L-Glutamate + Ammonium → ADP + L-Glutamine + H+ + Phosphate  (cytosol)
   Genes: KONNABIK_04124

2. Glutaminase, EC 1.4.1.13, 1.4.7.1, 3.5.1.2, 3.5.1.38, 4.3.3.6, 6.3.4.2, 6.3.5.2, 6.3.5.4, 6.3.5.5
   L-Glutamine + H2O → L-Glutamate + Ammonium  (cytosol)
   Genes: KONNABIK_00482 or KONNABIK_00833

3. Glutamate dehydrogenase  NAD, EC 1.4.1.2, 1.4.1.3, 1.4.1.4
   L-Glutamate + H2O + NAD+ ⇌ 2-Oxoglutarate + H+ + NADH + Ammonium  (cytosol)
   Genes: KONNABIK_02161

4. Glutamate dehydrogenase (NADP), EC 1.4.1.13, 1.4.1.3, 1.4.1.4
   L-Glutamate + H2O + NADP+ ⇌ 2-Oxoglutarate + H+ + NADPH + Ammonium  (cytosol)
   Genes: KONNABIK_02161 or (KONNABIK_01988 and KONNABIK_01989)

5. Glutamate synthase (NADPH), EC 1.4.1.13
   2-Oxoglutarate + L-Glutamine + H+ + NADPH → 2 L-Glutamate + NADP+  (cytosol)
   Genes: KONNABIK_03311 or (KONNABIK_01988 and KONNABIK_01989)

Subsystem: Glutamate metabolism